One subsystem of AGORA2 Lactobacillus reuteri I5007, a genome-scale metabolic model of Lactobacillus reuteri I5007, version 2.01: 9 reactions and 21 genes.
Reactions are grouped by the subsystem they have in other AGORA2 strains.

1. 1,3-propanediol dehydrogenase, EC 1.1.1.202
   3-Hydroxypropanal + proton + Nicotinamide adenine dinucleotide - reduced -> Propane-1,3-diol + Nicotinamide adenine dinucleotide  (cytoplasm)

2. 2-Hydroxybutyrate:NAD+ Oxidoreductase, EC 1.1.1.27
   2-Hydroxybutyrate + Nicotinamide adenine dinucleotide <-> 2-Oxobutanoate + proton + Nicotinamide adenine dinucleotide - reduced  (cytoplasm)
   Genes: LRI_RS05910 or WP_003675797.1 or LRI_RS08900 or WP_016496866.1 or LRI_RS02080 or WP_003674305.1 or LRI_RS05275 or WP_003674547.1 or LRI_RS03440 or WP_016496571.1 or LRI_RS02825

3. ATP:branched-chain-fatty-acid 1-phosphotransferase
   ATP + proton + Isobutyrate, 2-Methylpropanoate <-> 2-Methylpropanoyl phosphate + ADP  (cytoplasm)
   Genes: WP_003674404.1

4. 3-Oxopropanoate:NADP+ oxidoreductase (decarboxylating, CoA-acetylating)
   Coenzyme A + 3-oxopropanoate + Nicotinamide adenine dinucleotide phosphate <-> proton + Malonyl-CoA + Nicotinamide adenine dinucleotide phosphate - reduced  (cytoplasm)
   Genes: WP_003674391.1 or LRI_RS06360

5. Malonyl CoA pyruvate carboxytransferase
   Malonyl-CoA + Pyruvate <-> Acetyl-CoA + Oxaloacetate  (cytoplasm)
   Genes: LRI_RS09260 or WP_016497174.1

6. S 2 Methyl 3 oxopropanoyl CoA pyruvate carboxyltransferase
   (S)-methylmalonyl-CoA(5-) + Pyruvate <-> Oxaloacetate + Propanoyl-CoA  (cytoplasm)
   Genes: LRI_RS09260 or WP_016497174.1

7. Propanoyl-CoA:acetyl-CoA C-acyltransferase
   choloyl-CoA(4-) + Propanoyl-CoA <-> 3alpha,7alpha,12alpha-trihydroxy-24-oxo-5beta-cholestan-26-oyl-CoA(4-) + Coenzyme A  (cytoplasm)
   Genes: WP_016497028.1

8. Phosphate acetyltransferase, EC 2.3.1.8
   hydrogenphosphate + Propanoyl-CoA -> Coenzyme A + Propanoyl phosphate  (cytoplasm)
   Genes: WP_016497052.1 or LRI_RS07730

9. Propionate kinase, EC 2.7.2.1
   ADP + Propanoyl phosphate <-> ATP + Propionate  (cytoplasm)
   Genes: LRI_RS06825 or WP_016496981.1

Subsystem: Propanoate metabolism